One subsystem of curated_model_2017_09_19_13:24:49 (gulermalaria/iPfal17_curation), a genome-scale metabolic model of an organism or community that the file does not name: 6 reactions and 4 genes.
The model file names no subsystems; reactions are grouped by the subsystem or pathway that their identifiers have in BiGG, VMH, KEGG or MetaCyc, so a group may be only a fragment of its pathway.

reaction | equation | compartment | EC | gene rule | PMID
inositol-polyphosphate 5-phosphatase | H2O + 1D-myo-Inositol 1,3,4,5-tetrakisphosphate -> 1D-myo-Inositol 1,3,4-trisphosphate + Phosphate | cytoplasm | - | PF07_0024 or PF13_0285 | -
inositol-1,4-bisphosphate 1-phosphatase | H2O + 1D-myo-Inositol 1,3,4-trisphosphate -> 1D-myo-Inositol 3,4-bisphosphate + Phosphate | cytoplasm | 3.1.3.57 | - | -
inositol-polyphosphate 5-phosphatase | H2O + 1D myo Inositol 1 4 5 trisphosphate -> 1D-myo-Inositol 1,4-bisphosphate + Phosphate | cytoplasm | - | PF07_0024 or PF13_0285 | -
inositol-1,4-bisphosphate 1-phosphatase | H2O + 1D-myo-Inositol 1,4-bisphosphate -> 1D-myo-Inositol 4-phosphate + Phosphate | cytoplasm | 3.1.3.57 | - | -
inositol-3-phosphate synthase | D Glucose 6 phosphate -> 1D myo Inositol 1 phosphate | cytoplasm | 5.5.1.4 | PFE0585c | -
phospholipase C | H2O + phosphatidylinositol -> diacylglycerol + H + 1D myo Inositol 1 phosphate | cytoplasm | - | PF10_0132 | -

Subsystem: Inositol phosphate metabolism